Methane metabolism in Escherichia coli KTE204
Subsystem of AGORA2 Escherichia coli KTE204, a genome-scale metabolic model of Escherichia coli KTE204, version 2.01. It holds 6 reactions and 8 genes.

1. D-arabino-3-Hexulose 6-phosphate formaldehyde-lyase, EC 4.1.2.43
   formaldehyde + D-ribulose 5-phosphate(2-) <-> D-arabino-6-Phospho-hex-3-ulose  (cytosol)
   Genes: A15I_RS11815
   MetaNetX MNXR5933

2. 6-phospho-3-hexuloisomerase, EC 5.3.1.27
   D-arabino-6-Phospho-hex-3-ulose <-> D-Fructose 6-phosphate  (cytosol)
   Genes: A15I_RS11810 or (A15I_RS05570 or WP_001149573.1)
   MetaNetX MNXR85335

3. alpha,beta-Dihydroxyethyl-TPP:formaldehyde glycolaldehydetransferase
   alpha,beta-Dihydroxyethyl-ThDP + formaldehyde <-> glycerone + H+ + Thiamine diphosphate  (cytosol)
   Genes: WP_000006832.1

4. D-Xylulose-5-phosphate:formaldehyde glycolaldehydetransferase
   formaldehyde + D-xylulose 5-phosphate(2-) <-> glycerone + Glyceraldehyde 3-phosphate  (cytosol)
   Genes: WP_000006832.1

5. formaldehyde dehydrogenase, EC 1.1.1, 1.1.1.284
   hydroxymethylglutathione + NAD+ <-> S-formylglutathionate(1-) + H+ + NADH  (cytosol)
   Genes: A15I_RS23095 or A15I_RS27370 or WP_000842102.1
   MetaNetX MNXR2062

6. S-(hydroxymethyl)glutathione:NADP+ oxidoreductase, EC 1.1.1.284
   S-(hydroxymethyl)glutathione(1-) + NADP+ <-> S-formylglutathionate(1-) + H+ + NADPH  (cytosol)
   Genes: A15I_RS23095 or A15I_RS27370 or WP_000842102.1
   MetaNetX MNXR8605

Genes: A15I_RS11810, A15I_RS05570, WP_001149573.1, A15I_RS11815, WP_000006832.1, A15I_RS23095, A15I_RS27370, WP_000842102.1